One subsystem of Path2Models BMID000000140832, a genome-scale metabolic model of Dinoroseobacter shibae (strain DFL 12): 11 reactions and 13 genes.
The model assigns no subsystems; reactions are grouped by the KEGG pathway of their KEGG reaction, so a group may be only a fragment of its pathway. Arrows are two-way because the pipeline did not curate directions.

reaction | equation | compartment | EC | gene rule | PMID
ATP:thiamine-diphosphate phosphotransferase | Thiamin triphosphate + ADP <-> ATP + Thiamine diphosphate | intracellular | 2.7.4.15, 2.7.6.2 | Dshi_2739 | -
ATP:thiamine diphosphotransferase | H(+) + AMP + Thiamine diphosphate <-> ATP + Thiamine | intracellular | 2.7.6.2 | Dshi_2739 | -
Thiamin hydrolase | H2O + Thiamine <-> H(+) + 4-amino-5-hydroxymethyl-2-methylpyrimidine + 5-(2-hydroxyethyl)-4-methylthiazole | intracellular | 3.5.99.2 | Dshi_0908 | -
R03472 | 4-amino-5-hydroxymethyl-2-methylpyrimidine <-> 5-amino-1-(5-phosphonato-D-ribosyl)imidazol-3-ium | intracellular | - | Dshi_3681 or Dshi_3877 or Dshi_4080 | -
ATP:4-amino-5-hydroxymethyl-2-methylpyrimidine 5-phosphotransferase | H(+) + ADP + 4-amino-2-methyl-5-phosphonatomethylpyrimidine(2-) <-> ATP + 4-amino-5-hydroxymethyl-2-methylpyrimidine | intracellular | 2.7.1.49 | Dshi_0915 | -
Thiamin-triphosphate phosphohydrolase | Thiamin triphosphate + H2O <-> H(+) + Thiamine diphosphate + phosphate | intracellular | 3.6.1.28 | Dshi_2739 | -
glycine oxidase | 2-iminoacetate <-> glycine | intracellular | 1.4.3.19 | Dshi_0914 | -
L-cysteine:[ThiI] sulfurtransferase | L-cysteine zwitterion + [Enzyme]-cysteine <-> L-alanine zwitterion + [Enzyme]-S-sulfanylcysteine | intracellular | 2.8.1.7 | Dshi_1623 or Dshi_1632 | -
ATP:4-amino-2-methyl-5-phosphomethylpyrimidine phosphotransferase | 2-Methyl-4-amino-5-hydroxymethylpyrimidine diphosphate + ADP <-> ATP + 4-amino-2-methyl-5-phosphonatomethylpyrimidine(2-) | intracellular | 2.7.4.7 | Dshi_0915 | -
2-methyl-4-amino-5-hydroxymethylpyrimidine-diphosphate:4-methyl-5-(2-phosphoethyl)-thiazole 2-methyl-4-aminopyridine-5-methenyltransferase | H(+) + 2-Methyl-4-amino-5-hydroxymethylpyrimidine diphosphate + 4-methyl-5-(2-phosphonatooxyethyl)thiazole(2-) <-> diphosphate(3-) + thiamine(1+) monophosphate(2-) | intracellular | 2.5.1.3 | Dshi_0911 or Dshi_1514 | -
1-Deoxy-D-xylulose-5-phosphate pyruvate-lyase (carboxylating) | H(+) + pyruvate + D-glyceraldehyde 3-phosphate <-> CO(2) + 1-deoxy-D-xylulose 5-phosphate(2-) | intracellular | 2.2.1.7 | Dshi_3294 or Dshi_3526 | -

Genes: Dshi_2739, Dshi_0908, Dshi_0914, Dshi_1623, Dshi_1632, Dshi_3681, Dshi_3877, Dshi_4080, Dshi_0915, Dshi_0911, Dshi_1514, Dshi_3294, Dshi_3526

Subsystem: Thiamine metabolism